SRR9206330.asm1 (Gibbons-Lab/2021_microbiome_course_data): Cell Envelope Biosynthesis
Organism: an organism or community that the file does not name
44 reactions and 29 genes.
The model file names no subsystems; reactions are grouped by the subsystem or pathway that their identifiers have in BiGG, VMH, KEGG or MetaCyc, so a group may be only a fragment of its pathway.

1. 3-hydroxyacyl-[acyl-carrier-protein] dehydratase (n-C8:0) (3HAD80), EC 2.3.1.-, 2.3.1.85, 2.3.1.86, 4.2.1.58, 4.2.1.59, 4.2.1.61
   (R)-3-Hydroxyoctanoyl-[acyl-carrier protein] -> H2O + Trans-Oct-2-enoyl-[acyl-carrier protein]  (cytosol)
   Genes: k141_81_57

2. Enoyl-[acyl-carrier-protein] reductase (NADH) (n-C8:0) (EAR80x), EC 2.3.1.-
   H+ + NADH + Trans-Oct-2-enoyl-[acyl-carrier protein] -> NAD+ + Octanoyl-ACP (n-C8:0ACP)  (cytosol)
   Genes: k141_12_60

3. Fatty-acyl-ACP hydrolase (FA80ACPHi), EC 3.1.2.21
   H2O + Octanoyl-ACP (n-C8:0ACP) -> Acyl carrier protein + H+ + Octanoate (n-C8:0)  (cytosol)

4. Acyl-[acyl-carrier-protein] synthetase  (n-C14:1) (AACPS2), EC 6.2.1.20
   Acyl carrier protein + ATP + Tetradecenoate (n-C14:1) -> AMP + Diphosphate + Cis-tetradec-7-enoyl-[acyl-carrier protein] (n-C14:1)  (cytosol)
   Genes: k141_19_25 or k141_253_22 or (k141_253_22 and k141_75_91)

5. Acyl-[acyl-carrier-protein] synthetase  (n-C16:1) (AACPS4)
   Acyl carrier protein + ATP + Hexadecenoate (n-C16:1) -> AMP + Cis-hexadec-9-enoyl-[acyl-carrier protein] (n-C16:1) + Diphosphate  (cytosol)
   Genes: k141_19_25 or k141_253_22 or (k141_253_22 and k141_75_91)

6. Acyl-[acyl-carrier-protein] synthetase  (n-C12:0) (AACPS7), EC 6.2.1.
   Acyl carrier protein + ATP + Dodecanoate (n-C12:0) -> AMP + Dodecanoyl-ACP (n-C12:0ACP) + Diphosphate  (cytosol)
   Genes: k141_19_25 or k141_253_22 or (k141_253_22 and k141_75_91)

7. Acyl-[acyl-carrier-protein] synthetase  (n-C8:0) (AACPS9), EC 6.2.1.
   Acyl carrier protein + ATP + Octanoate (n-C8:0) -> AMP + Octanoyl-ACP (n-C8:0ACP) + Diphosphate  (cytosol)
   Genes: k141_19_25 or k141_253_22 or (k141_253_22 and k141_75_91)

8. D-alanine-D-alanine ligase (reversible) (ALAALAr), EC 6.3.2.4
   2 D-Alanine + ATP <-> ADP + D-Alanyl-D-alanine + H+ + Phosphate  (cytosol)
   Genes: k141_57_145

9. UDP-N-acetylmuramoyl-L-alanyl-D-glutamyl-meso-2,6-diaminopimeloyl-D-alanyl-D-alanine synthetase (UGMDDS), EC 6.3.2.10
   D-Alanyl-D-alanine + ATP + UDP-N-acetylmuramoyl-L-alanyl-D-gamma-glutamyl-meso-2,6-diaminopimelate -> ADP + H+ + Phosphate + UDP-N-acetylmuramoyl-L-alanyl-D-glutamyl-meso-2,6-diaminopimeloyl-D-alanyl-D-alanine  (cytosol)
   Genes: k141_57_124

10. Phospho-N-acetylmuramoyl-pentapeptide-transferase (meso-2,6-diaminopimelate) (PAPPT3), EC 2.7.8.13
   Undecaprenyl phosphate + UDP-N-acetylmuramoyl-L-alanyl-D-glutamyl-meso-2,6-diaminopimeloyl-D-alanyl-D-alanine -> Undecaprenyl-diphospho-N-acetylmuramoyl-L-alanyl-D-glutamyl-meso-2,6-diaminopimeloyl-D-alanyl-D-alanine + UMP  (cytosol)
   Genes: k141_57_50

11. UDP-N-acetylglucosamine-N-acetylmuramyl-(pentapeptide)pyrophosphoryl-undecaprenol N-acetylglucosamine transferase (UAGPT3), EC 2.4.1.227
   UDP-N-acetyl-D-glucosamine + Undecaprenyl-diphospho-N-acetylmuramoyl-L-alanyl-D-glutamyl-meso-2,6-diaminopimeloyl-D-alanyl-D-alanine -> H+ + Undecaprenyl-diphospho-N-acetylmuramoyl-(N-acetylglucosamine)-L-ala-D-glu-meso-2,6-diaminopimeloyl-D-ala-D-ala + UDP  (cytosol)
   Genes: k141_57_47

12. Fatty-acid-CoA ligase (decanoate transport via vectoral Co-A coupling) (FACOAL100t2pp)
   ATP [cytosol] + CoA [cytosol] + Decanoate (n-C10:0) [periplasm] + H+ [periplasm] -> AMP [cytosol] + Decanoyl-CoA (n-C10:0CoA) [cytosol] + H+ [cytosol] + Diphosphate [cytosol]
   Genes: k141_19_25 or k141_202_49 or k141_220_4

13. Fatty-acid-CoA thioesterase (decanoate) (FACOAE100), EC 3.1.2.2
   Decanoyl-CoA (n-C10:0CoA) + H2O -> CoA + Decanoate (n-C10:0) + H+  (cytosol)

14. Fatty-acid-CoA ligase (dodecanoate transport via vectoral Co-A coupling) (FACOAL120t2pp)
   ATP [cytosol] + CoA [cytosol] + Dodecanoate (n-C12:0) [periplasm] + H+ [periplasm] -> AMP [cytosol] + Dodecanoyl-CoA (n-C12:0CoA) [cytosol] + H+ [cytosol] + Diphosphate [cytosol]
   Genes: k141_19_25 or k141_202_49 or k141_220_4

15. Fatty-acid-CoA thioesterase (dodecanoate) (FACOAE120), EC 3.1.2.2
   Dodecanoyl-CoA (n-C12:0CoA) + H2O -> CoA + Dodecanoate (n-C12:0) + H+  (cytosol)

16. Fatty-acid-CoA ligase (tetradecanoate transport via vectoral Co-A coupling) (FACOAL140t2pp)
   ATP [cytosol] + CoA [cytosol] + H+ [periplasm] + Tetradecanoate (n-C14:0) [periplasm] -> AMP [cytosol] + H+ [cytosol] + Diphosphate [cytosol] + Tetradecanoyl-CoA (n-C14:0CoA) [cytosol]
   Genes: k141_19_25 or k141_202_49 or k141_220_4

17. Fatty-acid-CoA thioesterase (tetradecanoate) (FACOAE140), EC 3.1.2.2
   H2O + Tetradecanoyl-CoA (n-C14:0CoA) -> CoA + H+ + Tetradecanoate (n-C14:0)  (cytosol)

18. Fatty-acid-CoA ligase (tetradecenoate transport via vectoral Co-A coupling) (FACOAL141t2pp)
   ATP [cytosol] + CoA [cytosol] + H+ [periplasm] + Tetradecenoate (n-C14:1) [periplasm] -> AMP [cytosol] + H+ [cytosol] + Diphosphate [cytosol] + Tetradecenoyl-CoA (n-C14:1CoA) [cytosol]
   Genes: k141_19_25 or k141_202_49 or k141_220_4

19. Fatty-acid-CoA thioesterase (tetradecenoate) (FACOAE141)
   H2O + Tetradecenoyl-CoA (n-C14:1CoA) -> CoA + H+ + Tetradecenoate (n-C14:1)  (cytosol)

20. Fatty-acid-CoA ligase (hexadecanoate transport via vectoral Co-A coupling) (FACOAL160t2pp)
   ATP [cytosol] + CoA [cytosol] + H+ [periplasm] + Hexadecanoate (n-C16:0) [periplasm] -> AMP [cytosol] + H+ [cytosol] + Palmitoyl-CoA (n-C16:0CoA) [cytosol] + Diphosphate [cytosol]
   Genes: k141_19_25 or k141_202_49 or k141_220_4

21. Fatty-acid-CoA thioesterase (hexadecanoate) (FACOAE160), EC 3.1.2.2, 3.1.2.22
   H2O + Palmitoyl-CoA (n-C16:0CoA) -> CoA + H+ + Hexadecanoate (n-C16:0)  (cytosol)

22. Fatty-acid-CoA ligase (hexadecenoate transport via vectoral Co-A coupling) (FACOAL161t2pp)
   ATP [cytosol] + CoA [cytosol] + H+ [periplasm] + Hexadecenoate (n-C16:1) [periplasm] -> AMP [cytosol] + H+ [cytosol] + Hexadecenoyl-CoA (n-C16:1CoA) [cytosol] + Diphosphate [cytosol]
   Genes: k141_19_25 or k141_202_49 or k141_220_4

23. Fatty-acid-CoA thioesterase (hexadecenoate) (FACOAE161)
   H2O + Hexadecenoyl-CoA (n-C16:1CoA) -> CoA + H+ + Hexadecenoate (n-C16:1)  (cytosol)

24. Fatty-acid-CoA ligase (octadecanoate transport via vectoral Co-A coupling) (FACOAL180t2pp)
   ATP [cytosol] + CoA [cytosol] + H+ [periplasm] + Octadecanoate (n-C18:0) [periplasm] -> AMP [cytosol] + H+ [cytosol] + Diphosphate [cytosol] + Stearoyl-CoA (n-C18:0CoA) [cytosol]
   Genes: k141_19_25 or k141_202_49 or k141_220_4

25. Fatty-acid-CoA ligase (octadecenoate transport via vectoral Co-A coupling) (FACOAL181t2pp)
   ATP [cytosol] + CoA [cytosol] + H+ [periplasm] + Octadecenoate (n-C18:1) [periplasm] -> AMP [cytosol] + H+ [cytosol] + Octadecenoyl-CoA (n-C18:1CoA) [cytosol] + Diphosphate [cytosol]
   Genes: k141_19_25 or k141_202_49 or k141_220_4

26. Fatty-acid-CoA thioesterase (octadecenoate) (FACOAE181)
   H2O + Octadecenoyl-CoA (n-C18:1CoA) -> CoA + H+ + Octadecenoate (n-C18:1)  (cytosol)

27. Fatty-acid-CoA ligase (hexanoate transport via vectoral Co-A coupling) (FACOAL60t2pp)
   ATP [cytosol] + CoA [cytosol] + H+ [periplasm] + Hexanoate (n-C6:0) [periplasm] -> AMP [cytosol] + H+ [cytosol] + Hexanoyl-CoA (n-C6:0CoA) [cytosol] + Diphosphate [cytosol]
   Genes: k141_19_25 or k141_202_49 or k141_220_4

28. Fatty-acid-CoA thioesterase (hexanoate) (FACOAE60)
   H2O + Hexanoyl-CoA (n-C6:0CoA) -> CoA + H+ + Hexanoate (n-C6:0)  (cytosol)

29. Fatty-acid-CoA ligase (octanoate transport via vectoral Co-A coupling) (FACOAL80t2pp)
   ATP [cytosol] + CoA [cytosol] + H+ [periplasm] + Octanoate (n-C8:0) [periplasm] -> AMP [cytosol] + H+ [cytosol] + Octanoyl-CoA (n-C8:0CoA) [cytosol] + Diphosphate [cytosol]
   Genes: k141_19_25 or k141_202_49 or k141_220_4

30. Glucosamine-1-phosphate N-acetyltransferase (G1PACT), EC 2.3.1.157, 2.3.1.4
   Acetyl-CoA + D-Glucosamine 1-phosphate -> N-Acetyl-D-glucosamine 1-phosphate + CoA + H+  (cytosol)
   Genes: k141_256_4 or k141_288_54

31. UDP-N-acetylglucosamine diphosphorylase (UAGDP), EC 2.7.7.23
   N-Acetyl-D-glucosamine 1-phosphate + H+ + UTP -> Diphosphate + UDP-N-acetyl-D-glucosamine  (cytosol)
   Genes: k141_256_4 or k141_288_54

32. UDP-N-acetylglucosamine 1-carboxyvinyltransferase (UAGCVT), EC 2.5.1.7
   Phosphoenolpyruvate + UDP-N-acetyl-D-glucosamine -> Phosphate + UDP-N-acetyl-3-O-(1-carboxyvinyl)-D-glucosamine  (cytosol)
   Genes: k141_94_49

33. UDP-N-acetylenolpyruvoylglucosamine reductase (UAPGR), EC 1.3.1.98
   H+ + NADPH + UDP-N-acetyl-3-O-(1-carboxyvinyl)-D-glucosamine -> NADP+ + UDP-N-acetylmuramate  (cytosol)
   Genes: k141_12_14

34. UDP-N-acetylmuramoyl-L-alanine synthetase (UAMAS), EC 6.3.2.8
   L-Alanine + ATP + UDP-N-acetylmuramate -> ADP + H+ + Phosphate + UDP-N-acetylmuramoyl-L-alanine  (cytosol)
   Genes: k141_57_46 or k141_57_49

35. UDP-N-acetylmuramoyl-L-alanyl-D-glutamate synthetase (UAMAGS), EC 6.3.2.9
   ATP + D-Glutamate + UDP-N-acetylmuramoyl-L-alanine -> ADP + H+ + Phosphate + UDP-N-acetylmuramoyl-L-alanyl-D-glutamate  (cytosol)
   Genes: k141_57_49

36. UDP-N-acetylmuramoyl-L-alanyl-D-glutamyl-meso-2,6-diaminopimelate synthetase (UAAGDS), EC 6.3.2.13
   Meso-2,6-Diaminoheptanedioate + ATP + UDP-N-acetylmuramoyl-L-alanyl-D-glutamate -> ADP + H+ + Phosphate + UDP-N-acetylmuramoyl-L-alanyl-D-gamma-glutamyl-meso-2,6-diaminopimelate  (cytosol)
   Genes: k141_57_51

37. UTP-glucose-1-phosphate uridylyltransferase (irreversible) (GALUi), EC 2.7.7.64, 2.7.7.9
   D-Glucose 1-phosphate + H+ + UTP -> Diphosphate + UDPglucose  (cytosol)
   Genes: k141_12_94 or k141_94_20

38. Glutamine-fructose-6-phosphate transaminase (GF6PTA), EC 2.6.1.16
   D-Fructose 6-phosphate + L-Glutamine -> D-Glucosamine 6-phosphate + L-Glutamate  (cytosol)
   Genes: k141_19_45

39. Phosphoglucosamine mutase (PGAMT), EC 5.4.2.10
   D-Glucosamine 1-phosphate <-> D-Glucosamine 6-phosphate  (cytosol)
   Genes: k141_12_69 or k141_213_78

40. Glutamate racemase (GLUR), EC 5.1.1.3
   D-Glutamate <-> L-Glutamate  (cytosol)
   Genes: k141_57_160

41. Mannose-1-phosphate guanylyltransferase (GDP) (MAN1PT2), EC 2.7.7.22
   GDP + H+ + D-Mannose 1-phosphate -> GDP-D-mannose + Phosphate  (cytosol)
   Genes: k141_212_21 or k141_235_6

42. Myo-inositol 1-phosphatase (MI1PP), EC 3.1.3.25
   H2O + 1D-myo-Inositol 1-phosphate -> Myo-Inositol + Phosphate  (cytosol)
   Genes: k141_103_21

43. Undecaprenyl-diphosphatase (UDCPDP)
   H2O + Undecaprenyl diphosphate -> H+ + Phosphate + Undecaprenyl phosphate  (cytosol)
   Genes: k141_239_7 or k141_40_66

44. Undecaprenyl-diphosphatase (periplasm) (UDCPDPex)
   H2O + Undecaprenyl diphosphate -> H+ + Phosphate + Undecaprenyl phosphate  (extracellular space)
   Genes: k141_40_66

Genes: k141_81_57, k141_19_25, k141_253_22, k141_75_91, k141_57_145, k141_12_60, k141_202_49, k141_220_4, k141_256_4, k141_288_54, k141_12_94, k141_94_20, k141_19_45, k141_57_160, k141_212_21, k141_235_6, k141_103_21, k141_57_50, k141_12_69, k141_213_78, k141_57_51, k141_94_49, k141_57_47, k141_57_49, k141_57_46, k141_12_14, k141_239_7, k141_40_66, k141_57_124